iUMN146_1321 (pascalaldo/bigg_models_data): Glycine and Serine Metabolism
Organism: an organism or community that the file does not name
14 reactions and 14 genes.
The model file names no subsystems; reactions are grouped by the subsystem or pathway that their identifiers have in BiGG, VMH, KEGG or MetaCyc, so a group may be only a fragment of its pathway.

- Nicotinamide adenine dinucleotide phosphate + D-Serine <=> 2-Aminomalonate semialdehyde + H+ + Nicotinamide adenine dinucleotide phosphate - reduced in the cytosol. D-serine dehydrogenase, encoded by UM146_09295.
- Nicotinamide adenine dinucleotide phosphate + L-Serine <=> 2-Aminomalonate semialdehyde + H+ + Nicotinamide adenine dinucleotide phosphate - reduced in the cytosol. L-serine dehydrogenase (EC 1.1.1.276), encoded by UM146_09295.
- ATP + (R)-Glycerate => D-Glycerate 2-phosphate + ADP + H+ in the cytosol. glycerate kinase (EC 2.7.1.165, 2.7.1.31), encoded by UM146_00730.
- N-Methyltryptophan + H2O + O2 => Formaldehyde + Hydrogen peroxide + L-Tryptophan in the cytosol. N-methyltryptophan oxidase (EC 1.5.3.2), encoded by UM146_12035.
- 3-Phospho-D-glycerate + Nicotinamide adenine dinucleotide => 3-Phosphohydroxypyruvate + H+ + Nicotinamide adenine dinucleotide - reduced in the cytosol. phosphoglycerate dehydrogenase (EC 1.1.1.95), encoded by UM146_01965.
- 3-Phosphohydroxypyruvate + L-Glutamate => 2-Oxoglutarate + O-Phospho-L-serine in the cytosol. phosphoserine transaminase (EC 2.6.1.52), encoded by UM146_13015.
- H2O + O-Phospho-L-serine => Phosphate + L-Serine in the cytosol. phosphoserine phosphatase (L-serine) (EC 3.1.3.3), encoded by UM146_22700.
- L-Serine + 5,6,7,8-Tetrahydrofolate <=> Glycine + H2O + 5,10-Methylenetetrahydrofolate in the cytosol. glycine hydroxymethyltransferase, reversible (EC 2.1.2.1), encoded by UM146_03965.
- Acetyl-CoA + Glycine <=> L-2-Amino-3-oxobutanoate + Coenzyme A in the cytosol. glycine C-acetyltransferase (EC 2.3.1.29, 2.3.1.37), encoded by UM146_18250.
- L-Serine => Ammonium + Pyruvate in the cytosol. L-serine deaminase (EC 4.3.1.15, 4.3.1.17, 4.3.1.19), encoded by UM146_00770 or UM146_08100 or UM146_08100 or UM146_18730.
- H2O + O-Phospho-L-serine => Phosphate + L-Serine in the periplasm. phospho-L-serine phosphatase (periplasmic) (EC 3.1.3.3), encoded by UM146_20460.
- H2O + O2 + Sarcosine => Formaldehyde + Glycine + Hydrogen peroxide in the cytosol. sarcosine oxidase (EC 1.5.3.1), encoded by UM146_12035.
- D-Serine => Ammonium + Pyruvate in the cytosol. D-serine deaminase (EC 4.3.1.18), encoded by UM146_21995.
- Nicotinamide adenine dinucleotide + L-Threonine => L-2-Amino-3-oxobutanoate + H+ + Nicotinamide adenine dinucleotide - reduced in the cytosol. L-threonine dehydrogenase (EC 1.1.1.103), encoded by UM146_18245.